One subsystem of blankName (bioengtaltech/eciYali5-GEM), a genome-scale metabolic model of Yarrowia lipolytica CLIB122: 89 reactions and 13 genes.

reaction | equation | compartment | EC | gene rule | PMID
alkane oxidase (C10) | H+_p+1 + oxygen + decane + NADPH + 40.6087 prot_Q6C4K6 → decanol + H2O + NADP(+) | cytoplasm | - | YALI0E25982g | -
alkane oxidase (C10) (reversible) | decanol + H2O + NADP(+) + 49.966 prot_Q6C4K6 → H+_p+1 + oxygen + decane + NADPH | cytoplasm | - | YALI0E25982g | -
alkane oxidase (C10) | H+_p+1 + oxygen + decane + NADPH + 2.26732 prot_F2Z6H3 → decanol + H2O + NADP(+) | cytoplasm | - | YALI0B13816g | -
alkane oxidase (C10) (reversible) | decanol + H2O + NADP(+) + 2.46893 prot_F2Z6H3 → H+_p+1 + oxygen + decane + NADPH | cytoplasm | - | YALI0B13816g | -
long-chain alcohol dehydrogenase (C10) (reversible) | 2 H+_p+1 + 2 NADH + decanal + 0.32533 prot_Q6C297 → 2 NAD + decanol + H2O | cytoplasm | - | YALI0F09603g | -
long-chain alcohol dehydrogenase (C10) | 2 NAD + decanol + H2O + 4.19742 prot_Q6C297 → 2 H+_p+1 + 2 NADH + decanal | cytoplasm | - | YALI0F09603g | -
long-chain alcohol dehydrogenase (C10) (reversible) | 2 H+_p+1 + 2 NADH + decanal + 0.00626569 prot_Q6C7T0 → 2 NAD + decanol + H2O | cytoplasm | - | YALI0D25630g | -
long-chain alcohol dehydrogenase (C10) | 2 NAD + decanol + H2O + 2.68472 prot_Q6C7T0 → 2 H+_p+1 + 2 NADH + decanal | cytoplasm | - | YALI0D25630g | -
long-chain alcohol dehydrogenase (C10) (reversible) | 2 H+_p+1 + 2 NADH + decanal → 2 NAD + decanol + H2O | cytoplasm | - | YALI0E07787g | -
long-chain alcohol dehydrogenase (C10) | 2 NAD + decanol + H2O → 2 H+_p+1 + 2 NADH + decanal | cytoplasm | - | YALI0E07787g | -
long-chain alcohol dehydrogenase (C10) (reversible) | 2 H+_p+1 + 2 NADH + decanal + 0.00625338 prot_Q6CGT5 → 2 NAD + decanol + H2O | cytoplasm | - | YALI0A16379g | -
long-chain alcohol dehydrogenase (C10) | 2 NAD + decanol + H2O + 1.07334 prot_Q6CGT5 → 2 H+_p+1 + 2 NADH + decanal | cytoplasm | - | YALI0A16379g | -
long-chain alcohol dehydrogenase (C10) (reversible) | 2 H+_p+1 + 2 NADH + decanal + 0.64096 prot_Q6C5R5 → 2 NAD + decanol + H2O | cytoplasm | - | YALI0E15818g | -
long-chain alcohol dehydrogenase (C10) | 2 NAD + decanol + H2O + 1.20618 prot_Q6C5R5 → 2 H+_p+1 + 2 NADH + decanal | cytoplasm | - | YALI0E15818g | -
long-chain alcohol dehydrogenase (C10) (reversible) | 2 H+_p+1 + 2 NADH + decanal + 4.73675 prot_Q6CAJ7 → 2 NAD + decanol + H2O | cytoplasm | - | YALI0D02167g | -
long-chain alcohol dehydrogenase (C10) | 2 NAD + decanol + H2O + 15.3726 prot_Q6CAJ7 → 2 H+_p+1 + 2 NADH + decanal | cytoplasm | - | YALI0D02167g | -
long-chain alcohol dehydrogenase (C10) (reversible) | 2 H+_p+1 + 2 NADH + decanal + 0.00624241 prot_Q6CGX5 → 2 NAD + decanol + H2O | cytoplasm | - | YALI0A15147g | -
long-chain alcohol dehydrogenase (C10) | 2 NAD + decanol + H2O + 0.0809905 prot_Q6CGX5 → 2 H+_p+1 + 2 NADH + decanal | cytoplasm | - | YALI0A15147g | -
long-chain alcohol dehydrogenase (C10) (reversible) | 2 H+_p+1 + 2 NADH + decanal + 0.00633759 prot_Q6C6P0 → 2 NAD + decanol + H2O | cytoplasm | - | YALI0E07766g | -
long-chain alcohol dehydrogenase (C10) | 2 NAD + decanol + H2O + 0.640227 prot_Q6C6P0 → 2 H+_p+1 + 2 NADH + decanal | cytoplasm | - | YALI0E07766g | -
alkane oxidase (C12) | H+_p+1 + oxygen + dodecane + NADPH + 146.972 prot_F2Z623 → dodecanol + H2O + NADP(+) | cytoplasm | - | YALI0B01848g | -
alkane oxidase (C12) (reversible) | dodecanol + H2O + NADP(+) + 174.262 prot_F2Z623 → H+_p+1 + oxygen + dodecane + NADPH | cytoplasm | - | YALI0B01848g | -
alkane oxidase (C12) | H+_p+1 + oxygen + dodecane + NADPH + 2.25442 prot_F2Z6H3 → dodecanol + H2O + NADP(+) | cytoplasm | - | YALI0B13816g | -
alkane oxidase (C12) (reversible) | dodecanol + H2O + NADP(+) + 2.42276 prot_F2Z6H3 → H+_p+1 + oxygen + dodecane + NADPH | cytoplasm | - | YALI0B13816g | -
long-chain alcohol dehydrogenase (C12) (reversible) | 2 H+_p+1 + 2 NADH + dodecanal + 0.32533 prot_Q6C297 → 2 NAD + dodecanol + H2O | cytoplasm | - | YALI0F09603g | -
long-chain alcohol dehydrogenase (C12) | 2 NAD + dodecanol + H2O + 4.18849 prot_Q6C297 → 2 H+_p+1 + 2 NADH + dodecanal | cytoplasm | - | YALI0F09603g | -
long-chain alcohol dehydrogenase (C12) (reversible) | 2 H+_p+1 + 2 NADH + dodecanal + 0.00626569 prot_Q6C7T0 → 2 NAD + dodecanol + H2O | cytoplasm | - | YALI0D25630g | -
long-chain alcohol dehydrogenase (C12) | 2 NAD + dodecanol + H2O + 2.59129 prot_Q6C7T0 → 2 H+_p+1 + 2 NADH + dodecanal | cytoplasm | - | YALI0D25630g | -
long-chain alcohol dehydrogenase (C12) (reversible) | 2 H+_p+1 + 2 NADH + dodecanal → 2 NAD + dodecanol + H2O | cytoplasm | - | YALI0E07787g | -
long-chain alcohol dehydrogenase (C12) | 2 NAD + dodecanol + H2O → 2 H+_p+1 + 2 NADH + dodecanal | cytoplasm | - | YALI0E07787g | -
long-chain alcohol dehydrogenase (C12) (reversible) | 2 H+_p+1 + 2 NADH + dodecanal + 0.00625338 prot_Q6CGT5 → 2 NAD + dodecanol + H2O | cytoplasm | - | YALI0A16379g | -
long-chain alcohol dehydrogenase (C12) | 2 NAD + dodecanol + H2O + 1.04782 prot_Q6CGT5 → 2 H+_p+1 + 2 NADH + dodecanal | cytoplasm | - | YALI0A16379g | -
long-chain alcohol dehydrogenase (C12) (reversible) | 2 H+_p+1 + 2 NADH + dodecanal + 0.708343 prot_Q6C5R5 → 2 NAD + dodecanol + H2O | cytoplasm | - | YALI0E15818g | -
long-chain alcohol dehydrogenase (C12) | 2 NAD + dodecanol + H2O + 1.17733 prot_Q6C5R5 → 2 H+_p+1 + 2 NADH + dodecanal | cytoplasm | - | YALI0E15818g | -
long-chain alcohol dehydrogenase (C12) (reversible) | 2 H+_p+1 + 2 NADH + dodecanal + 4.95526 prot_Q6CAJ7 → 2 NAD + dodecanol + H2O | cytoplasm | - | YALI0D02167g | -
long-chain alcohol dehydrogenase (C12) | 2 NAD + dodecanol + H2O + 15.5341 prot_Q6CAJ7 → 2 H+_p+1 + 2 NADH + dodecanal | cytoplasm | - | YALI0D02167g | -
long-chain alcohol dehydrogenase (C12) (reversible) | 2 H+_p+1 + 2 NADH + dodecanal + 0.00624241 prot_Q6CGX5 → 2 NAD + dodecanol + H2O | cytoplasm | - | YALI0A15147g | -
long-chain alcohol dehydrogenase (C12) | 2 NAD + dodecanol + H2O + 0.0793069 prot_Q6CGX5 → 2 H+_p+1 + 2 NADH + dodecanal | cytoplasm | - | YALI0A15147g | -
long-chain alcohol dehydrogenase (C12) (reversible) | 2 H+_p+1 + 2 NADH + dodecanal + 0.00633759 prot_Q6C6P0 → 2 NAD + dodecanol + H2O | cytoplasm | - | YALI0E07766g | -
long-chain alcohol dehydrogenase (C12) | 2 NAD + dodecanol + H2O + 0.624901 prot_Q6C6P0 → 2 H+_p+1 + 2 NADH + dodecanal | cytoplasm | - | YALI0E07766g | -
alkane oxidase (C16) | H+_p+1 + oxygen + hexadecane + NADPH + 155.979 prot_F2Z623 → hexadecanol + H2O + NADP(+) | cytoplasm | - | YALI0B01848g | -
alkane oxidase (C16) (reversible) | hexadecanol + H2O + NADP(+) + 177.578 prot_F2Z623 → H+_p+1 + oxygen + hexadecane + NADPH | cytoplasm | - | YALI0B01848g | -
alkane oxidase (C16) | H+_p+1 + oxygen + hexadecane + NADPH + 2.23758 prot_F2Z6H3 → hexadecanol + H2O + NADP(+) | cytoplasm | - | YALI0B13816g | -
alkane oxidase (C16) (reversible) | hexadecanol + H2O + NADP(+) + 2.36423 prot_F2Z6H3 → H+_p+1 + oxygen + hexadecane + NADPH | cytoplasm | - | YALI0B13816g | -
alkane oxidase (C16) | H+_p+1 + oxygen + hexadecane + NADPH + 6.85553 prot_F2Z6J3 → hexadecanol + H2O + NADP(+) | cytoplasm | - | YALI0F01320g | -
alkane oxidase (C16) (reversible) | hexadecanol + H2O + NADP(+) + 9.08852 prot_F2Z6J3 → H+_p+1 + oxygen + hexadecane + NADPH | cytoplasm | - | YALI0F01320g | -
long-chain alcohol dehydrogenase (C16) (reversible) | 2 H+_p+1 + 2 NADH + hexadecanal + 0.32533 prot_Q6C297 → 2 NAD + hexadecanol + H2O | cytoplasm | - | YALI0F09603g | -
long-chain alcohol dehydrogenase (C16) | 2 NAD + hexadecanol + H2O + 4.1768 prot_Q6C297 → 2 H+_p+1 + 2 NADH + hexadecanal | cytoplasm | - | YALI0F09603g | -
long-chain alcohol dehydrogenase (C16) (reversible) | 2 H+_p+1 + 2 NADH + hexadecanal + 0.00626569 prot_Q6C7T0 → 2 NAD + hexadecanol + H2O | cytoplasm | - | YALI0D25630g | -
long-chain alcohol dehydrogenase (C16) | 2 NAD + hexadecanol + H2O + 2.48048 prot_Q6C7T0 → 2 H+_p+1 + 2 NADH + hexadecanal | cytoplasm | - | YALI0D25630g | -
long-chain alcohol dehydrogenase (C16) (reversible) | 2 H+_p+1 + 2 NADH + hexadecanal → 2 NAD + hexadecanol + H2O | cytoplasm | - | YALI0E07787g | -
long-chain alcohol dehydrogenase (C16) | 2 NAD + hexadecanol + H2O → 2 H+_p+1 + 2 NADH + hexadecanal | cytoplasm | - | YALI0E07787g | -
long-chain alcohol dehydrogenase (C16) (reversible) | 2 H+_p+1 + 2 NADH + hexadecanal + 0.00625338 prot_Q6CGT5 → 2 NAD + hexadecanol + H2O | cytoplasm | - | YALI0A16379g | -
long-chain alcohol dehydrogenase (C16) | 2 NAD + hexadecanol + H2O + 1.01569 prot_Q6CGT5 → 2 H+_p+1 + 2 NADH + hexadecanal | cytoplasm | - | YALI0A16379g | -
long-chain alcohol dehydrogenase (C16) (reversible) | 2 H+_p+1 + 2 NADH + hexadecanal + 0.790945 prot_Q6C5R5 → 2 NAD + hexadecanol + H2O | cytoplasm | - | YALI0E15818g | -
long-chain alcohol dehydrogenase (C16) | 2 NAD + hexadecanol + H2O + 1.14102 prot_Q6C5R5 → 2 H+_p+1 + 2 NADH + hexadecanal | cytoplasm | - | YALI0E15818g | -
long-chain alcohol dehydrogenase (C16) (reversible) | 2 H+_p+1 + 2 NADH + hexadecanal + 6.2712 prot_Q6CAJ7 → 2 NAD + hexadecanol + H2O | cytoplasm | - | YALI0D02167g | -
long-chain alcohol dehydrogenase (C16) | 2 NAD + hexadecanol + H2O + 15.749 prot_Q6CAJ7 → 2 H+_p+1 + 2 NADH + hexadecanal | cytoplasm | - | YALI0D02167g | -
long-chain alcohol dehydrogenase (C16) (reversible) | 2 H+_p+1 + 2 NADH + hexadecanal + 0.00624241 prot_Q6CGX5 → 2 NAD + hexadecanol + H2O | cytoplasm | - | YALI0A15147g | -
long-chain alcohol dehydrogenase (C16) | 2 NAD + hexadecanol + H2O + 0.0771801 prot_Q6CGX5 → 2 H+_p+1 + 2 NADH + hexadecanal | cytoplasm | - | YALI0A15147g | -
long-chain alcohol dehydrogenase (C16) (reversible) | 2 H+_p+1 + 2 NADH + hexadecanal + 0.00633759 prot_Q6C6P0 → 2 NAD + hexadecanol + H2O | cytoplasm | - | YALI0E07766g | -
long-chain alcohol dehydrogenase (C16) | 2 NAD + hexadecanol + H2O + 0.605612 prot_Q6C6P0 → 2 H+_p+1 + 2 NADH + hexadecanal | cytoplasm | - | YALI0E07766g | -
long-chain alcohol oxidase (C16) | oxygen + hexadecanol + 3.64257 prot_Q6CEP8 → hexadecanal + hydrogen peroxide | cytoplasm | - | YALI0B14014g | -
long-chain aldehyde dehydrogenase (C12) | NAD + dodecanal + H2O + 2.94042 prot_Q6C297 → 2 H+_p+1 + decanoate + NADH | cytoplasm | - | YALI0F09603g | -
long-chain aldehyde dehydrogenase (C12) | NAD + dodecanal + H2O + 1.80971 prot_Q6C7T0 → 2 H+_p+1 + decanoate + NADH | cytoplasm | - | YALI0D25630g | -
long-chain aldehyde dehydrogenase (C12) | NAD + dodecanal + H2O → 2 H+_p+1 + decanoate + NADH | cytoplasm | - | YALI0E07787g | -
long-chain aldehyde dehydrogenase (C12) | NAD + dodecanal + H2O + 0.672151 prot_Q6CGT5 → 2 H+_p+1 + decanoate + NADH | cytoplasm | - | YALI0A16379g | -
long-chain aldehyde dehydrogenase (C12) | NAD + dodecanal + H2O + 0.708343 prot_Q6C5R5 → 2 H+_p+1 + decanoate + NADH | cytoplasm | - | YALI0E15818g | -
long-chain aldehyde dehydrogenase (C12) | NAD + dodecanal + H2O + 4.95526 prot_Q6CAJ7 → 2 H+_p+1 + decanoate + NADH | cytoplasm | - | YALI0D02167g | -
long-chain aldehyde dehydrogenase (C12) | NAD + dodecanal + H2O + 0.0462906 prot_Q6CGX5 → 2 H+_p+1 + decanoate + NADH | cytoplasm | - | YALI0A15147g | -
long-chain aldehyde dehydrogenase (C12) | NAD + dodecanal + H2O + 0.394876 prot_Q6C6P0 → 2 H+_p+1 + decanoate + NADH | cytoplasm | - | YALI0E07766g | -
long-chain alcohol oxidase (C12) | oxygen + dodecanol + 3.77151 prot_Q6CEP8 → dodecanal + hydrogen peroxide | cytoplasm | - | YALI0B14014g | -
long-chain aldehyde dehydrogenase (C10) | NAD + decanal + H2O + 2.70579 prot_Q6C297 → 2 H+_p+1 + decanoate + NADH | cytoplasm | - | YALI0F09603g | -
long-chain aldehyde dehydrogenase (C10) | NAD + decanal + H2O + 1.68065 prot_Q6C7T0 → 2 H+_p+1 + decanoate + NADH | cytoplasm | - | YALI0D25630g | -
long-chain aldehyde dehydrogenase (C10) | NAD + decanal + H2O → 2 H+_p+1 + decanoate + NADH | cytoplasm | - | YALI0E07787g | -
long-chain aldehyde dehydrogenase (C10) | NAD + decanal + H2O + 0.632419 prot_Q6CGT5 → 2 H+_p+1 + decanoate + NADH | cytoplasm | - | YALI0A16379g | -
long-chain aldehyde dehydrogenase (C10) | NAD + decanal + H2O + 0.64096 prot_Q6C5R5 → 2 H+_p+1 + decanoate + NADH | cytoplasm | - | YALI0E15818g | -
long-chain aldehyde dehydrogenase (C10) | NAD + decanal + H2O + 4.73675 prot_Q6CAJ7 → 2 H+_p+1 + decanoate + NADH | cytoplasm | - | YALI0D02167g | -
long-chain aldehyde dehydrogenase (C10) | NAD + decanal + H2O + 0.0420696 prot_Q6CGX5 → 2 H+_p+1 + decanoate + NADH | cytoplasm | - | YALI0A15147g | -
long-chain aldehyde dehydrogenase (C10) | NAD + decanal + H2O + 0.370552 prot_Q6C6P0 → 2 H+_p+1 + decanoate + NADH | cytoplasm | - | YALI0E07766g | -
long-chain aldehyde dehydrogenase (C16) | NAD + decanal + H2O + 2.70579 prot_Q6C297 → 2 H+_p+1 + decanoate + NADH | cytoplasm | - | YALI0F09603g | -
long-chain aldehyde dehydrogenase (C16) | NAD + decanal + H2O + 1.68065 prot_Q6C7T0 → 2 H+_p+1 + decanoate + NADH | cytoplasm | - | YALI0D25630g | -
long-chain aldehyde dehydrogenase (C16) | NAD + decanal + H2O → 2 H+_p+1 + decanoate + NADH | cytoplasm | - | YALI0E07787g | -
long-chain aldehyde dehydrogenase (C16) | NAD + decanal + H2O + 0.632419 prot_Q6CGT5 → 2 H+_p+1 + decanoate + NADH | cytoplasm | - | YALI0A16379g | -
long-chain aldehyde dehydrogenase (C16) | NAD + decanal + H2O + 0.64096 prot_Q6C5R5 → 2 H+_p+1 + decanoate + NADH | cytoplasm | - | YALI0E15818g | -
long-chain aldehyde dehydrogenase (C16) | NAD + decanal + H2O + 4.73675 prot_Q6CAJ7 → 2 H+_p+1 + decanoate + NADH | cytoplasm | - | YALI0D02167g | -
long-chain aldehyde dehydrogenase (C16) | NAD + decanal + H2O + 0.0420696 prot_Q6CGX5 → 2 H+_p+1 + decanoate + NADH | cytoplasm | - | YALI0A15147g | -
long-chain aldehyde dehydrogenase (C16) | NAD + decanal + H2O + 0.370552 prot_Q6C6P0 → 2 H+_p+1 + decanoate + NADH | cytoplasm | - | YALI0E07766g | -
long-chain alcohol oxidase (C10) | oxygen + decanol + 3.87425 prot_Q6CEP8 → decanal + hydrogen peroxide | cytoplasm | - | YALI0B14014g | -

Subsystem: Alkane metabolism